Pentose phosphate pathway in Cupriavidus metallidurans CH34
Subsystem of KBase model GCF_000196015.1, a genome-scale metabolic model of Cupriavidus metallidurans CH34. It holds 12 reactions and 18 genes.
The model file names no subsystems; reactions are grouped by the subsystem or pathway that their identifiers have in BiGG, VMH, KEGG or MetaCyc, so a group may be only a fragment of its pathway.

1. ATP:2-dehydro-3-deoxy-D-gluconate 6-phosphotransferase, EC 2.7.1.178, 2.7.1.45
   ATP + 2-keto-3-deoxygluconate <-> ADP + H+ + 2-Keto-3-deoxy-6-phosphogluconate  (cytosol)
   Genes: RMET_RS24505
   KEGG R01541

2. 2-dehydro-3-deoxy-D-gluconate-6-phosphate D-glyceraldehyde-3-phosphate-lyase, EC 4.1.2.-, 4.1.2.14
   2-Keto-3-deoxy-6-phosphogluconate <-> Pyruvate + Glyceraldehyde3-phosphate  (cytosol)
   Genes: RMET_RS24500
   KEGG R05605

3. sedoheptulose-7-phosphate:D-glyceraldehyde-3-phosphate glyceronetransferase, EC 2.2.1.2
   Glyceraldehyde3-phosphate + Sedoheptulose7-phosphate <-> D-fructose-6-phosphate + D-Erythrose4-phosphate  (cytosol)
   Genes: RMET_RS10455
   KEGG R08575

4. Sedoheptulose-7-phosphate:D-glyceraldehyde-3-phosphate glycolaldehyde transferase, EC 2.2.1.1
   Glyceraldehyde3-phosphate + Sedoheptulose7-phosphate <-> ribose-5-phosphate + D-Xylulose5-phosphate  (cytosol)
   Genes: RMET_RS14940 and RMET_RS07610
   KEGG R01641

5. D-ribose-5-phosphate aldose-ketose-isomerase, EC 5.3.1.6
   ribose-5-phosphate <-> D-Ribulose5-phosphate  (cytosol)
   Genes: RMET_RS07650 and RMET_RS10450
   KEGG R01056

6. D-Ribulose-5-phosphate 3-epimerase, EC 5.1.3.1
   D-Ribulose5-phosphate <-> D-Xylulose5-phosphate  (cytosol)
   Genes: RMET_RS07595 and RMET_RS15925
   KEGG R01529

7. ATP:D-ribose-5-phosphate diphosphotransferase, EC 2.7.6.1
   ATP + ribose-5-phosphate <-> AMP + H+ + PRPP  (cytosol)
   Genes: RMET_RS01470
   KEGG R01049

8. D-Gluconate:(acceptor) 2-oxidoreductase, EC 1.1.99.3
   FAD + H+ + GLCN <-> 2-Dehydro-D-gluconate + FADH2  (cytosol)
   Genes: RMET_RS12550 or RMET_RS12555 or RMET_RS12545
   KEGG R01741

9. ATP:D-Gluconate 6-phosphotransferase, EC 2.7.1.12
   ATP + GLCN <-> ADP + H+ + 6-Phospho-D-gluconate  (cytosol)
   Genes: RMET_RS05260
   KEGG R01737

10. 6-Phospho-D-gluconate hydro-lyase(2-dehydro-3-deoxy-6-phospho-D-gluconate-forming), EC 4.2.1.12
   6-Phospho-D-gluconate -> H2O + 2-Keto-3-deoxy-6-phosphogluconate  (cytosol)
   Genes: RMET_RS05255 and RMET_RS29580
   KEGG R02036

11. beta-D-Glucose-6-phosphate:NADP+ 1-oxoreductase, EC 1.1.1.49
   NADP + beta-D-Glucose 6-phosphate <-> NADPH + H+ + 6-phospho-D-glucono-1-5-lactone  (cytosol)
   Genes: RMET_RS29575
   KEGG R02736

12. 6-Phospho-D-glucono-1,5-lactone lactonohydrolase, EC 3.1.1.31
   H2O + 6-phospho-D-glucono-1-5-lactone -> H+ + 6-Phospho-D-gluconate  (cytosol)
   Genes: RMET_RS29570
   KEGG R02035

Genes: RMET_RS24500, RMET_RS07650, RMET_RS10450, RMET_RS05255, RMET_RS29580, RMET_RS24505, RMET_RS07595, RMET_RS15925, RMET_RS29570, RMET_RS10455, RMET_RS01470, RMET_RS12550, RMET_RS12555, RMET_RS12545, RMET_RS14940, RMET_RS07610, RMET_RS05260, RMET_RS29575